One subsystem of Lactobacillus plantarum strain SRCM101060 (Tjmoutinho/Lactobacillus), a genome-scale metabolic model of Lactiplantibacillus plantarum: 46 reactions and 39 genes.
The model file names no subsystems; reactions are grouped by the subsystem or pathway that their identifiers have in BiGG, VMH, KEGG or MetaCyc, so a group may be only a fragment of its pathway.

1. ATP phosphohydrolase (protein-secreting), EC 3.6.1.15, 3.6.1.3, 3.6.1.5
   H2O + ATP => ADP + Phosphate + H+  (cytosol)
   Genes: 1590_._268_._peg_._2061 or 1590_._268_._peg_._3010

2. ATP:adenylylsulfate 3'-phosphotransferase, EC 2.7.1.25
   ATP + APS <=> ADP + 3-phosphoadenylylsulfate + H+  (cytosol)
   Genes: 1590_._268_._peg_._2127

3. guanosine-3',5'-bis(diphosphate) 3'-diphosphohydrolase, EC 3.1.7.2
   H2O + Guanosine 3',5'-bis(diphosphate) => PPi + GDP  (cytosol)
   Genes: 1590_._268_._peg_._181

4. ATP:AMP phosphotransferase, EC 2.7.4.3
   ATP + AMP + H+ <=> 2 ADP  (cytosol)
   Genes: 1590_._268_._peg_._3144

5. 2'-Deoxyguanosine 5'-triphosphate:oxydized-thioredoxin 2'-oxidoreductase, EC 1.17.4.2
   GTP + trdrd => H2O + dGTP + trdox  (cytosol)
   Genes: 1590_._268_._peg_._512

6. ATP:dGDP phosphotransferase, EC 2.7.4.6
   ATP + dGDP <=> ADP + dGTP  (cytosol)
   Genes: 1590_._268_._peg_._1175

7. ATP:deoxyguanosine 5'-phosphotransferase, EC 2.7.1.113
   ATP + Deoxyguanosine <=> ADP + H+ + dGMP  (cytosol)
   Genes: ((1590_._268_._peg_._2614 or 1590_._268_._peg_._3110) and (1590_._268_._peg_._2614 or 1590_._268_._peg_._3110)) or (1590_._268_._peg_._2614 or 1590_._268_._peg_._3110)

8. ATP:(d)GMP phosphotransferase, EC 2.7.4.12, 2.7.4.8
   ATP + H+ + dGMP <=> ADP + dGDP  (cytosol)
   Genes: 1590_._268_._peg_._2871 or 1590_._268_._peg_._2871

9. Adenosine ribohydrolase, EC 3.2.2.1, 3.2.2.7, 3.2.2.8
   H2O + Adenosine <=> D-Ribose + Adenine  (cytosol)
   Genes: 1590_._268_._peg_._1369

10. Xanthosine ribohydrolase, EC 3.2.2.1, 3.2.2.8
   H2O + Xanthosine <=> D-Ribose + XAN  (cytosol)
   Genes: 1590_._268_._peg_._1369

11. Inosine ribohydrolase, EC 3.2.2.1, 3.2.2.2, 3.2.2.8
   H2O + Inosine <=> D-Ribose + HYXN  (cytosol)
   Genes: 1590_._268_._peg_._1369

12. Guanosine ribohydrolase, EC 3.2.2.1, 3.2.2.8
   H2O + Guanosine <=> D-Ribose + Guanine  (cytosol)
   Genes: 1590_._268_._peg_._1369

13. GMP:diphosphate 5-phospho-alpha-D-ribosyltransferase, EC 2.4.2.22, 2.4.2.7, 2.4.2.8
   PRPP + Guanine => PPi + H+ + GMP  (cytosol)
   Genes: 1590_._268_._peg_._2205

14. inosine-5'-phosphate:NADP+ oxidoreductase (aminating), EC 1.6.6.8, 1.7.1.7
   NADPH + 2 H+ + GMP => NADP + NH3 + IMP  (cytosol)
   Genes: 1590_._268_._peg_._358

15. IMP:L-aspartate ligase (GDP-forming), EC 6.3.4.4
   GTP + L-Aspartate + IMP => Phosphate + GDP + 2 H+ + Adenylosuccinate  (cytosol)
   Genes: 1590_._268_._peg_._359

16. N6-(1,2-dicarboxyethyl)AMP AMP-lyase (fumarate-forming), EC 4.3.2.2
   Adenylosuccinate <=> AMP + Fumarate  (cytosol)
   Genes: 1590_._268_._peg_._360 or 1590_._268_._peg_._360

17. 1-(5'-Phosphoribosyl)-5-amino-4-(N-succinocarboxamide)-imidazole AMP-lyase, EC 4.3.2.2
   SAICAR <=> H+ + Fumarate + AICAR  (cytosol)
   Genes: 1590_._268_._peg_._360 or 1590_._268_._peg_._360

18. 10-Formyltetrahydrofolate:5'-phosphoribosyl-5-amino-4-imidazolecarboxamide formyltransferase, EC 2.1.2.3
   10-Formyltetrahydrofolate + AICAR <=> Tetrahydrofolate + FAICAR  (cytosol)
   Genes: 1590_._268_._peg_._1813 and 1590_._268_._peg_._1813

19. 10-Formyltetrahydrofolate:5'-phosphoribosylglycinamide formyltransferase, EC 2.1.2.2
   10-Formyltetrahydrofolate + GAR <=> H+ + Tetrahydrofolate + N-Formyl-GAR  (cytosol)
   Genes: 1590_._268_._peg_._1814 or 1590_._268_._peg_._1814

20. 5'-Phosphoribosylformylglycinamide:L-glutamine amido-ligase (ADP-forming), EC 6.3.5.3
   H2O + ATP + L-Glutamine + N-Formyl-GAR => ADP + Phosphate + L-Glutamate + H+ + 5'-Phosphoribosylformylglycinamidine  (cytosol)
   Genes: 1590_._268_._peg_._1817 and 1590_._268_._peg_._1818 and 1590_._268_._peg_._1819

21. 2-(Formamido)-N1-(5-phosphoribosyl)acetamidine cyclo-ligase (ADP-forming), EC 6.3.3.1
   ATP + 5'-Phosphoribosylformylglycinamidine <=> ADP + Phosphate + H+ + AIR  (cytosol)
   Genes: 1590_._268_._peg_._1815 or 1590_._268_._peg_._1815

22. IMP 1,2-hydrolase (decyclizing), EC 2.1.2.3, 3.5.4.10
   H2O + IMP <=> FAICAR  (cytosol)
   Genes: 1590_._268_._peg_._1813 and 1590_._268_._peg_._1813

23. IMP:NAD+ oxidoreductase, EC 1.1.1.205
   H2O + NAD + IMP <=> NADH + H+ + XMP  (cytosol)
   Genes: 1590_._268_._peg_._1672

24. ATP:GMP phosphotransferase, EC 2.7.4.8
   ATP + H+ + GMP <=> ADP + GDP  (cytosol)
   Genes: 1590_._268_._peg_._2871 or 1590_._268_._peg_._2871

25. IMP:diphosphate phospho-D-ribosyltransferase, EC 2.4.2.8
   PRPP + HYXN => PPi + H+ + IMP  (cytosol)
   Genes: 1590_._268_._peg_._2205

26. XMP:pyrophosphate phosphoribosyltransferase, EC 2.4.2.22, 2.4.2.8
   PRPP + XAN => PPi + H+ + XMP  (cytosol)
   Genes: 1590_._268_._peg_._2205 or 1590_._268_._peg_._1433

27. Adenine aminohydrolase, EC 3.5.4.2
   H2O + H+ + Adenine => NH3 + HYXN  (cytosol)
   Genes: 1590_._268_._peg_._622

28. AMP:diphosphate phospho-D-ribosyltransferase, EC 2.4.2.7, 2.4.2.8
   PRPP + Adenine => PPi + AMP + H+  (cytosol)
   Genes: 1590_._268_._peg_._1562 or 1590_._268_._peg_._1718

29. 5-phosphoribosylamine:diphosphate phospho-alpha-D-ribosyltransferase (glutamate-amidating), EC 2.4.2.14
   H2O + L-Glutamine + PRPP => PPi + L-Glutamate + H+ + 5-Phosphoribosylamine  (cytosol)
   Genes: 1590_._268_._peg_._1816 or 1590_._268_._peg_._10

30. 5-Phospho-D-ribosylamine:glycine ligase (ADP-forming), EC 6.3.4.13
   ATP + Glycine + 5-Phosphoribosylamine => ADP + Phosphate + H+ + GAR  (cytosol)
   Genes: 1590_._268_._peg_._1812

31. ATP:GDP phosphotransferase, EC 2.7.4.6
   ATP + GDP <=> ADP + GTP  (cytosol)
   Genes: 1590_._268_._peg_._1175

32. 1-(5-Phosphoribosyl)-5-amino-4-carboxyimidazole:L-aspartate ligase (ADP-forming), EC 6.3.2.6
   ATP + L-Aspartate + 5'-Phosphoribosyl-4-carboxy-5-aminoimidazole => ADP + Phosphate + H+ + SAICAR  (cytosol)
   Genes: 1590_._268_._peg_._1820 or 1590_._268_._peg_._1815

33. ATP:IDP phosphotransferase, EC 2.7.4.6
   ATP + IDP <=> ADP + ITP  (cytosol)
   Genes: 1590_._268_._peg_._1175

34. ADPribose ribophosphohydrolase, EC 3.6.1.-, 3.6.1.13, 3.6.1.21
   H2O + ADPribose => AMP + 2 H+ + ribose-5-phosphate  (cytosol)
   Genes: 1590_._268_._peg_._401

35. ATP:deoxyadenosine 5'-phosphotransferase, EC 2.7.1.76
   ATP + Deoxyadenosine <=> ADP + H+ + dAMP  (cytosol)
   Genes: (1590_._268_._peg_._2614 or 1590_._268_._peg_._3110) and (1590_._268_._peg_._2614 or 1590_._268_._peg_._3110)

36. ATP:dAMP phosphotransferase, EC 2.7.4.11, 2.7.4.3
   ATP + H+ + dAMP <=> ADP + dADP  (cytosol)
   Genes: 1590_._268_._peg_._3144

37. ATP:dADP phosphotransferase, EC 2.7.4.6
   ATP + dADP <=> ADP + dATP  (cytosol)
   Genes: 1590_._268_._peg_._1175

38. 2'-Deoxyadenosine 5'-diphosphate:oxidized-thioredoxin 2'-oxidoreductase, EC 1.17.4.1
   ADP + trdrd => H2O + dADP + trdox  (cytosol)
   Genes: 1590_._268_._peg_._1073 and 1590_._268_._peg_._1074 and 1590_._268_._peg_._1298

39. ATP:GTP 3'-diphosphotransferase, EC 2.7.6.5
   ATP + GTP <=> AMP + 2 H+ + Guanosine 5'-triphosphate,3'-diphosphate  (cytosol)
   Genes: 1590_._268_._peg_._181 or (1590_._268_._peg_._1107 or 1590_._268_._peg_._1218)

40. 2',3'-Cyclic AMP 3'-nucleotidohydrolase, EC 3.1.4.16
   H2O + 2',3'-Cyclic AMP => H+ + 3'-AMP  (cytosol)
   Genes: 1590_._268_._peg_._1926

41. 2',3'-Cyclic GMP 3'-nucleotidohydrolase, EC 3.1.4.16
   H2O + 2',3'-Cyclic GMP => H+ + Gp  (cytosol)
   Genes: 1590_._268_._peg_._1926

42. ATP:adenosine 5'-phosphotransferase, EC 2.7.1.20, 2.7.1.74
   ATP + Adenosine <=> ADP + AMP + H+  (cytosol)
   Genes: 1590_._268_._peg_._2781

43. 2'-Deoxyguanosine 5'-diphosphate:oxidized-thioredoxin 2'-oxidoreductase, EC 1.17.4.1
   GDP + trdrd => H2O + dGDP + trdox  (cytosol)
   Genes: 1590_._268_._peg_._1073 and 1590_._268_._peg_._1074 and 1590_._268_._peg_._1298

44. 5-Hydroxyisourate amidohydrolase, EC 3.5.2.17
   H2O + 5-Hydroxyisourate => H+ + 5-Hydroxy-2-oxo-4-ureido-2,5-dihydro-1H-imidazole-5-carboxylate  (cytosol)
   Genes: 1590_._268_._peg_._1273

45. rxn04457
   5-Hydroxy-2-oxo-4-ureido-2,5-dihydro-1H-imidazole-5-carboxylate => CO2 + (R)-Allantoin  (cytosol)

46. 2'-Deoxyadenosine 5'-triphosphate:oxydized-thioredoxin 2'-oxidoreductase, EC 1.17.4.2
   ATP + trdrd => H2O + dATP + trdox  (cytosol)
   Genes: 1590_._268_._peg_._512

Genes: 1590_._268_._peg_._2205, 1590_._268_._peg_._2061, 1590_._268_._peg_._3010, 1590_._268_._peg_._360, 1590_._268_._peg_._2127, 1590_._268_._peg_._181, 1590_._268_._peg_._358, 1590_._268_._peg_._3144, 1590_._268_._peg_._622, 1590_._268_._peg_._512, 1590_._268_._peg_._2614, 1590_._268_._peg_._3110, 1590_._268_._peg_._1369, 1590_._268_._peg_._1562, 1590_._268_._peg_._1718, 1590_._268_._peg_._1816, 1590_._268_._peg_._10, 1590_._268_._peg_._1175, 1590_._268_._peg_._359, 1590_._268_._peg_._2871, 1590_._268_._peg_._1820, 1590_._268_._peg_._1815, 1590_._268_._peg_._1433, 1590_._268_._peg_._1813, 1590_._268_._peg_._401, 1590_._268_._peg_._1812, 1590_._268_._peg_._1073, 1590_._268_._peg_._1074, 1590_._268_._peg_._1298, 1590_._268_._peg_._1107, 1590_._268_._peg_._1218, 1590_._268_._peg_._1926, 1590_._268_._peg_._1672, 1590_._268_._peg_._1817, 1590_._268_._peg_._1818, 1590_._268_._peg_._1819, 1590_._268_._peg_._2781, 1590_._268_._peg_._1273, 1590_._268_._peg_._1814

Subsystem: Purine metabolism